One subsystem of . (ModelSEED/MicrobiomeNotebooks), a genome-scale metabolic model of an organism or community that the file does not name: 3 reactions and 4 genes.
The model file names no subsystems; reactions are grouped by the subsystem or pathway that their identifiers have in BiGG, VMH, KEGG or MetaCyc, so a group may be only a fragment of its pathway.

1. 1,4-dihydroxy-2-naphthoate octaprenyltransferase, EC 2.5.1.74
   1-4-Dihydroxy-2-naphthoate + Farnesylfarnesylgeraniol → CO2 + PPi + 2-Demethylmenaquinol 8  (cytosol)
   Genes: LGPOLK_12180

2. S-adenosylmethione:2-demthylmenaquinole methyltransferase (menaquinone 8), EC 2.1.1.163
   S-Adenosyl-L-methionine + 2-Demethylmenaquinol 8 ⇌ S-Adenosyl-homocysteine + H+ + Menaquinol 8  (cytosol)
   Genes: LGPOLK_12185

3. GTP 7,8-8,9-dihydrolase, EC 3.5.4.16
   H2O + GTP → Formate + H+ + 7,8-Dihydroneopterin 3'-triphosphate  (cytosol)
   Genes: LGPOLK_05295 or LGPOLK_11240

Genes: LGPOLK_12180, LGPOLK_05295, LGPOLK_11240, LGPOLK_12185

Subsystem: superpathway of chorismate metabolism